One subsystem of Klebsiella_pneumoniae_subsp._pneumoniae_HS11286_Metacyc (JunGeng/Microbiota-D3), a genome-scale metabolic model of Klebsiella pneumoniae subsp. pneumoniae HS11286: 3 reactions and 3 genes.

1. L-aspartate oxidase, EC 1.4.3.16
   L-aspartate + oxygen → hydrogen peroxide + 2-iminosuccinate + H+  (system)
   Genes: KPHS_39710

2. quinolinate synthase, EC 2.5.1.72
   glycerone phosphate + 2-iminosuccinate → phosphate + quinolinate + 2 H2O  (system)
   Genes: KPHS_15860

3. quinolinate phosphoribosyl transferase (decarboxylating);quinolinate phosphoribosyltransferase (decarboxylating);nicotinate-nucleotide pyrophosphorylase, EC 2.4.2.19
   2 H+ + 5-phospho-alpha-D-ribose 1-diphosphate + quinolinate → CO2 + beta-nicotinate D-ribonucleotide + diphosphate  (system)
   Genes: KPHS_08300

Genes: KPHS_39710, KPHS_08300, KPHS_15860

Subsystem: superpathway of nicotine biosynthesis